AGORA2 Helicobacter pylori HP250ASii: Beta-alanine metabolism
Organism: Helicobacter pylori HP250ASii
5 reactions and 5 genes.
Reactions are grouped by the subsystem they have in other AGORA2 strains.

1. Aminobutyraldehyde Dehydrogenase (ABUTD), EC 1.2.1.-, 1.2.1.19, 1.2.1.3
   4-Aminobutanal + H2O + NAD+ => 4-Aminobutanoate + 2 H+ + NADH  (cytoplasm)
   Genes: WP_001950236.1 or HMPREF1442_RS03340 or WP_001949375.1

2. 4-Aminobutyraldehyde:nad[c]+ oxidoreductase (ABUTR), EC 1.2.1.3
   4-Aminobutanal + H2O + NADP+ <=> 4-Aminobutanoate + 2 H+ + NADPH  (cytoplasm)
   Genes: WP_001950236.1

3. Aspartate 1-Decarboxylase (ASP1DC), EC 4.1.1.11, 4.1.1.15
   L-aspartate + H+ => beta-alanine + CO2  (cytoplasm)
   Genes: 1159070.3.1421.peg

4. beta-Alanyl-N(pai)-methyl-L-histidine hydrolase (BAMHH)
   Anserine + H2O <=> 3-Methylhistidine + beta-alanine  (cytoplasm)
   Genes: HMPREF1442_RS03765

5. Beta-Aminopropion Aldehyde:NAD+ Oxidoreductase (BAMPPALDOX)
   beta-Aminopropion aldehyde + H2O + NAD+ => beta-alanine + 2 H+ + NADH  (cytoplasm)
   Genes: WP_001950236.1

Genes: WP_001950236.1, HMPREF1442_RS03340, WP_001949375.1, 1159070.3.1421.peg, HMPREF1442_RS03765